One subsystem of Model Exported from COBRA Toolbox (emilpaulitz/PCM), a genome-scale metabolic model of an organism or community that the file does not name: 35 reactions and 27 genes.

1. ATP:L-aspartate 4-phosphotransferase, EC 2.7.2.4
   Adenosine 5-triphosphate + Aspartate => Adenosine 5-diphosphate + Aspartyl-4-phosphate  (chloroplast)
   Genes: ATBla_1_1G37930 or ATBla_1_3G11080 or ATBla_1_4G26780 or ATBla_1_5G21210
   Rhea 23776, 23777; KEGG R00480; MetaNetX MNXR96085

2. ATP:N-acetyl-L-glutamate 5-phosphotransferase, EC 2.7.2.8
   Adenosine 5-triphosphate + H+, proton + N-Acetyl-L-glutamate <=> Adenosine 5-diphosphate + N-Acetyl-L-glutamate 5-phosphate  (chloroplast)
   Genes: ATBla_1_3G52960
   Rhea 14629, 14630; KEGG R02649; MetaNetX MNXR95256

3. N-acetyl-L-glutamate-5-semialdehyde:NADP+ 5-oxidoreductase (phosphrylating), EC 1.2.1.38
   Nicotinamide adenine dinucleotide phosphate + Orthophosphate + H+, proton + N-Acetyl-L-glutamate 5-semialdehyde <=> Nicotinamide adenine dinucleotide phosphate - reduced + N-Acetyl-L-glutamate 5-phosphate  (chloroplast)
   Genes: ATBla_1_2G19970
   Rhea 21588, 21589; KEGG R03443; MetaNetX MNXR95530

4. L-Aspartate-4-semialdehyde:NADP+ oxidoreductase (phosphorylating), EC 1.2.1.11
   Nicotinamide adenine dinucleotide phosphate + Orthophosphate + Aspartate 4-semialdehyde <=> Nicotinamide adenine dinucleotide phosphate - reduced + H+, proton + Aspartyl-4-phosphate  (chloroplast)
   Rhea 24284, 24285; KEGG R02291; MetaNetX MNXR96039

5. L-Isoleucine:2-oxoglutarate aminotransferase, EC 2.6.1.42
   alpha-Ketoglutarate, 2-Oxoglutarate + H+, proton + L-Isoleucine <=> Glutamate + (S)-3-Methyl-2-oxopentanoic acid  (chloroplast)
   Genes: ATBla_1_3G45410
   Rhea 24801, 24802; KEGG R02199; MetaNetX MNXR198610

6. L-Aspartate:2-oxoglutarate aminotransferase, EC 2.6.1.1
   alpha-Ketoglutarate, 2-Oxoglutarate + Aspartate <=> Glutamate + Oxaloacetate  (chloroplast)
   Genes: ATBla_1_2G22170 or ATBla_1_4G38830
   Rhea 21824, 21825; KEGG R00355; MetaNetX MNXR192556

7. L-Phenylalanine:2-oxoglutarate aminotransferase, EC 2.6.1.1, 2.6.1.9
   alpha-Ketoglutarate, 2-Oxoglutarate + Phenylalanine <=> Glutamate + Phenylpyruvate  (chloroplast)
   Genes: ATBla_1_2G22170 or ATBla_1_4G38830
   Rhea 25152, 25153; KEGG R00694; MetaNetX MNXR126234

8. L-Leucine:2-oxoglutarate aminotransferase, EC 2.6.1.42
   alpha-Ketoglutarate, 2-Oxoglutarate + L-Leucine <=> Glutamate + 4-Methyl-2-oxopentanoate  (chloroplast)
   Genes: ATBla_1_3G45410
   Rhea 18321, 18322; KEGG R01090; MetaNetX MNXR192685

9. L-Valine:2-oxoglutarate aminotransferase, EC 2.6.1.42
   alpha-Ketoglutarate, 2-Oxoglutarate + L-Valine <=> Glutamate + 3-Methyl-2-oxobutanoate  (chloroplast)
   Genes: ATBla_1_3G45410
   Rhea 24813, 24814; KEGG R01214; MetaNetX MNXR96230

10. N2-Acetyl-L-ornithine:2-oxoglutarate aminotransferase, EC 2.6.1.11
   alpha-Ketoglutarate, 2-Oxoglutarate + H+, proton + N-Acetylornithine <=> Glutamate + N-Acetyl-L-glutamate 5-semialdehyde  (chloroplast)
   Genes: ATBla_1_1G72410
   Rhea 18049, 18050; KEGG R02283; MetaNetX MNXR95388

11. acetyl-CoA:L-glutamate N-acetyltransferase, EC 2.3.1.1
   [FA0705] CoA 2:0 [Acetyl coenzyme A] + Glutamate + H+, proton <=> Coenzyme A + N-Acetyl-L-glutamate  (chloroplast)
   Genes: At2g22910 or At2g37500 or At4g37670
   Rhea 24292, 24293; KEGG R00259; MetaNetX MNXR190531

12. acetyl-CoA:3-methyl-2-oxobutanoate C-acetyltransferase (thioester-hydrolysing, carboxymethyl-forming);, EC 2.3.3.13
   H2O, water + [FA0705] CoA 2:0 [Acetyl coenzyme A] + 3-Methyl-2-oxobutanoate => Coenzyme A + H+, proton + alpha-Isopropylmalate  (chloroplast)
   Genes: ATBla_1_1G27140 or ATBla_1_1G66170 or ATBla_1_5G29850 or ATBla_1_5G29860
   Rhea 21524, 21525; KEGG R01213; MetaNetX MNXR188277

13. 2-Isopropylmalate hydro-lyase, EC 4.2.1.33
   2 H+, proton + alpha-Isopropylmalate <=> H2O, water + 2-Isopropylmaleate  (chloroplast)
   Genes: ATBla_1_2G42310 and ATBla_1_4G20130
   Rhea 16293, 16294; KEGG R03968; MetaNetX MNXR195472

14. acetyl-CoA:oxaloacetate C-acetyltransferase (thioester-hydrolysing), EC 2.3.3.1, 2.3.3.3, 2.3.3.5, 2.3.3.16
   H2O, water + [FA0705] CoA 2:0 [Acetyl coenzyme A] + Oxaloacetate => Coenzyme A + H+, proton + Citrate  (chloroplast)
   Rhea 16845, 16846; KEGG R00351; MetaNetX MNXR190844

15. 3-Isopropylmalate hydro-lyase, EC 4.2.1.33
   2 H+, proton + (2R,3S)-3-Isopropylmalate <=> H2O, water + 2-Isopropylmaleate  (chloroplast)
   Genes: ATBla_1_2G42310 and ATBla_1_4G20130
   Rhea 10676, 10677; KEGG R04001; MetaNetX MNXR195474

16. citrate hydro-lyase (cis-aconitate-forming), EC 4.2.1.3
   Citrate <=> H2O, water + cis-Aconitate  (chloroplast)
   Genes: ATBla_1_2G13710
   Rhea 10228, 10229; KEGG R01325; MetaNetX MNXR154367

17. isocitrate hydro-lyase (cis-aconitate-forming), EC 4.2.1.3
   Isocitrate <=> H2O, water + cis-Aconitate  (chloroplast)
   Genes: ATBla_1_2G13710
   KEGG R01900; MetaNetX MNXR191427

18. (R)-2,3-Dihydroxy-3-methylbutanoate hydro-lyase, EC 4.2.1.9
   (R)-2,3-dihydroxy-3-methylbutanoate <=> H2O, water + 3-Methyl-2-oxobutanoate  (chloroplast)
   Genes: ATBla_1_3G33170
   Rhea 20936, 20937; KEGG R04441; MetaNetX MNXR97358

19. 2-methylmaleate hydratase;, EC 4.2.1.35
   H2O, water + 2-Methylmaleate => D-erythro-3-Methylmalate  (chloroplast)
   Rhea 42424, 42425; KEGG R03898; MetaNetX MNXR153206
   Note: Evidence and GPR from Uniprot or BRENDA

20. (2R,3S)-3-methylmalate:NAD+ oxidoreductase, EC 1.1.1.85
   Nicotinamide adenine dinucleotide - reduced + CO2, carbon dioxide + 2 H+, proton + 2-Oxobutanoate <=> Nicotinamide adenine dinucleotide + D-erythro-3-Methylmalate  (chloroplast)
   Genes: At1g31180 or At1g80560 or At5g14200
   Rhea 32715, 32716; KEGG R00994; MetaNetX MNXR106779

21. rxn05109, EC 2.3.3.21
   H2O, water + Pyruvate + [FA0705] CoA 2:0 [Acetyl coenzyme A] + H+, proton => Coenzyme A + (R)-2-Methylmalate  (chloroplast)
   Rhea 19045, 19046; KEGG R07399; MetaNetX MNXR149906
   Note: Evidence and GPR from Uniprot or BRENDA

22. (R)-2-methylmalate hydro-lyase (2-methylmaleate-forming), EC 4.2.1.35
   (R)-2-Methylmalate => H2O, water + 2-Methylmaleate  (chloroplast)
   Rhea 22332, 22333; KEGG R03896; MetaNetX MNXR148444
   Note: Evidence and GPR from Uniprot or BRENDA

23. N2-acetyl-L-ornithine amidohydrolase, EC 3.5.1.14, 3.5.1.16
   H2O, water + N-Acetylornithine => Acetate + L-Ornithine + H+, proton  (chloroplast)
   Rhea 15941, 15942; KEGG R00669; MetaNetX MNXR95377
   Note: Evidence and GPR from Uniprot or BRENDA

24. (2R,3S)-3-isopropylmalate:NAD+ oxidoreductase, EC 1.1.1.85
   Nicotinamide adenine dinucleotide + H+, proton + (2R,3S)-3-Isopropylmalate => Nicotinamide adenine dinucleotide - reduced + (2S)-2-Isopropyl-3-oxosuccinate  (chloroplast)
   Genes: ATBla_1_1G72370
   Rhea 10892, 10893; KEGG R04426; MetaNetX MNXR100878

25. 2-Oxo-4-methyl-3-carboxypentanoate decarboxylation, EC 1.1.1.85
   (2S)-2-Isopropyl-3-oxosuccinate => CO2, carbon dioxide + H+, proton + 4-Methyl-2-oxopentanoate  (chloroplast)
   Genes: ATBla_1_1G72370
   Rhea 25078, 25079; KEGG R01652; MetaNetX MNXR102180

26. (R)-2,3-Dihydroxy-3-methylbutanoate:NADP+ oxidoreductase (isomerizing), EC 1.1.1.86
   Nicotinamide adenine dinucleotide phosphate + (R)-2,3-dihydroxy-3-methylbutanoate <=> Nicotinamide adenine dinucleotide phosphate - reduced + H+, proton + 3-Hydroxy-3-methyl-2-oxobutanoic acid  (chloroplast)
   Genes: ATBla_1_3G53920
   Rhea 31139, 31140; KEGG R04440; MetaNetX MNXR100904

27. (R)-2,3-Dihydroxy-3-methylpentanoate:NADP+ oxidoreductase (isomerizing), EC 1.1.1.86
   Nicotinamide adenine dinucleotide phosphate + (R)-2,3-Dihydroxy-3-methylpentanoate <=> Nicotinamide adenine dinucleotide phosphate - reduced + H+, proton + (R)-3-Hydroxy-3-methyl-2-oxopentanoate  (chloroplast)
   Genes: ATBla_1_3G53920
   KEGG R05068; MetaNetX MNXR188296

28. pyruvate:2-oxobutanoate acetaldehydetransferase (decarboxylating), EC 2.2.1.6
   Pyruvate + 2 H+, proton + 2-Oxobutanoate => CO2, carbon dioxide + (S)-2-Aceto-2-hydroxybutanoate  (chloroplast)
   Genes: ATBla_1_3G44340
   Rhea 27654, 27655; KEGG R08648; MetaNetX MNXR151587

29. (S)-2-Aceto-2-hydroxybutanoate:NADP+ oxidoreductase (isomerizing), EC 1.1.1.86
   (S)-2-Aceto-2-hydroxybutanoate <=> (R)-3-Hydroxy-3-methyl-2-oxopentanoate  (chloroplast)
   Genes: ATBla_1_3G53920
   Rhea 25404, 25405; KEGG R05069; MetaNetX MNXR191966

30. Isocitrate:NADP+ oxidoreductase (decarboxylating), EC 1.1.1.42
   Nicotinamide adenine dinucleotide phosphate + Isocitrate <=> Nicotinamide adenine dinucleotide phosphate - reduced + CO2, carbon dioxide + alpha-Ketoglutarate, 2-Oxoglutarate  (chloroplast)
   KEGG R00267; MetaNetX MNXR191121

31. 2-oxoglutarate:NAD+ 2-oxidoreductase (CoA-succinylating);, EC 1.2.1.105
   Nicotinamide adenine dinucleotide + Coenzyme A + alpha-Ketoglutarate, 2-Oxoglutarate => Nicotinamide adenine dinucleotide - reduced + CO2, carbon dioxide + Succinyl-CoA  (chloroplast)
   Rhea 27786, 27787; KEGG R08549; MetaNetX MNXR190634
   Note: Evidence and GPR from Uniprot or BRENDA

32. citrate hydroxymutase, EC 4.2.1.3
   Citrate <=> Isocitrate  (chloroplast)
   Genes: ATBla_1_2G13710
   KEGG R01324; MetaNetX MNXR191571

33. (2R,3S)-3-isopropylmalate hydro-lyase (2-isopropylmaleate-forming), EC 4.2.1.33
   (2R,3S)-3-Isopropylmalate <=> alpha-Isopropylmalate  (chloroplast)
   Genes: ATBla_1_2G42310 and ATBla_1_4G20130
   Rhea 32287, 32288; KEGG R10170; MetaNetX MNXR113536

34. (R)-2,3-Dihydroxy-3-methylpentanoate hydro-lyase, EC 4.2.1.9
   (R)-2,3-Dihydroxy-3-methylpentanoate => H2O, water + (S)-3-Methyl-2-oxopentanoic acid  (chloroplast)
   Genes: ATBla_1_3G33170
   Rhea 27694, 27695; KEGG R05070; MetaNetX MNXR198617

35. (2R,3S)-3-isopropylmalate:NAD+ oxidoreductase, EC 1.1.1.85
   Nicotinamide adenine dinucleotide + (2R,3S)-3-Isopropylmalate => Nicotinamide adenine dinucleotide - reduced + CO2, carbon dioxide + 4-Methyl-2-oxopentanoate  (chloroplast)
   Genes: ATBla_1_1G72370
   Rhea 32271, 32272; KEGG R10052; MetaNetX MNXR113436

Genes: ATBla_1_2G22170, ATBla_1_4G38830, ATBla_1_1G37930, ATBla_1_3G11080, ATBla_1_4G26780, ATBla_1_5G21210, ATBla_1_3G45410, ATBla_1_1G27140, ATBla_1_1G66170, ATBla_1_5G29850, ATBla_1_5G29860, ATBla_1_2G13710, ATBla_1_1G72370, ATBla_1_1G72410, ATBla_1_3G52960, ATBla_1_2G19970, ATBla_1_2G42310, ATBla_1_4G20130, ATBla_1_3G53920, ATBla_1_3G33170, ATBla_1_3G44340, At2g22910, At2g37500, At4g37670, At1g31180, At1g80560, At5g14200

Subsystem: 2-Oxocarboxylic acid metabolism